One subsystem of AGORA2 Escherichia coli KTE119, a genome-scale metabolic model of Escherichia coli KTE119, version 2.01: 6 reactions and 7 genes.

reaction | equation | compartment | EC | gene rule | PMID
4 hydroxybenzoate carboxy lyase phenol forming | 4-hydroxybenzoate + proton ⇌ Carbon dioxide + Phenol | cytosol | - | A1Y7_RS23335 | -
4-Nitrophenyl phosphate phosphohydrolase | 4-nitrophenyl phosphate(2-) + Water → proton + hydrogenphosphate + 4-Hydroxynitrobenzene, p-Nitrophenol | cytosol | 3.1.3.1, 3.1.3.2, 3.1.3.41 | (WP_001514974.1 or A1Y7_RS19930) or WP_000985541.1 | -
ATP:anthranilate N-adenylyltransferase | anthranilate + ATP ⇌ N-Adenylylanthranilate + Diphosphate | cytosol | - | A1Y7_RS21470 | -
4-aminobenzoate,NADPH:oxygen oxidoreductase (1-hydroxylating, decarboxylating) | 4-Aminobenzoate + 2 proton + Nicotinamide adenine dinucleotide phosphate - reduced + O2 → 4-Aminophenol + Carbon dioxide + Water + Nicotinamide adenine dinucleotide phosphate | cytosol | - | A1Y7_RS22550 | -
4-aminobenzoate,NADH:oxygen oxidoreductase (1-hydroxylating, decarboxylating) | 4-Aminobenzoate + 2 proton + Nicotinamide adenine dinucleotide - reduced + O2 → 4-Aminophenol + Carbon dioxide + Water + Nicotinamide adenine dinucleotide | cytosol | - | A1Y7_RS22550 | -
Acylamide aminohydrolase | Benzamide + Water → benzoate + Ammonium | cytosol | 3.5.1.4 | A1Y7_RS20900 | -

Subsystem: Aminobenzoate degradation